Glycolysis/gluconeogenesis in Prevotella veroralis DSM 19559
Subsystem of AGORA 1.03 Prevotella veroralis DSM 19559, a genome-scale metabolic model of Prevotella veroralis DSM 19559. It holds 25 reactions and 26 genes.

1. Enolase, EC 4.2.1.11
   D-Glycerate 2-phosphate <-> H2O + Phosphoenolpyruvate  (cytosol)
   Genes: 1122993.3.peg.1949

2. Pyruvate Kinase, EC 2.7.1.40
   ADP + H+ + Phosphoenolpyruvate -> ATP + pyruvate  (cytosol)
   Genes: g.29670.CDS.1004

3. Pyruvate,phosphate dikinase., EC 2.7.9.1
   ATP + phosphate + pyruvate -> AMP + H+ + Phosphoenolpyruvate + Diphosphate  (cytosol)
   Genes: g.29670.CDS.2095

4. phosphoenolpyruvate synthase, EC 2.7.9.2
   ATP + H2O + pyruvate -> AMP + 2 H+ + Phosphoenolpyruvate + phosphate  (cytosol)
   Genes: g.29670.CDS.1728

5. fructose-1-phosphate kinase, EC 2.7.1.56
   ATP + D-Fructose 1-phosphate -> ADP + D-Fructose 1,6-bisphosphate + H+  (cytosol)
   Genes: g.29670.CDS.1554

6. Fructose-Bisphosphate Aldolase, EC 4.1.2.13
   D-Fructose 1,6-bisphosphate <-> Dihydroxyacetone phosphate + Glyceraldehyde 3-phosphate  (cytosol)
   Genes: 1122993.3.peg.1705

7. Triose-Phosphate Isomerase, EC 5.3.1.1
   Dihydroxyacetone phosphate <-> Glyceraldehyde 3-phosphate  (cytosol)
   Genes: 1122993.3.peg.1609

8. Glyceraldehyde-3-Phosphate Dehydrogenase, EC 1.2.1.12, 1.2.1.59
   Glyceraldehyde 3-phosphate + NAD+ + phosphate <-> 3-Phospho-D-glyceroyl phosphate + H+ + NADH  (cytosol)
   Genes: 1122993.3.peg.2417

9. Diphosphoglyceromutase, EC 5.4.2.4
   3-Phospho-D-glyceroyl phosphate <-> 2,3-bisphosphonato-D-glycerate(5-) + H+  (cytosol)
   Genes: g.29670.CDS.236

10. Phosphoglycerate Kinase, EC 2.7.2.3
   3-Phospho-D-glycerate + ATP <-> 3-Phospho-D-glyceroyl phosphate + ADP  (cytosol)
   Genes: 1122993.3.peg.1443

11. Fructose-Bisphosphatase, EC 3.1.3.11
   D-Fructose 1,6-bisphosphate + H2O -> D-Fructose 6-phosphate + phosphate  (cytosol)
   Genes: 1122993.3.peg.174

12. beta-D-Glucose 6-phosphate ketol-isomerase, EC 5.3.1.9
   beta-D-glucose 6-phosphate <-> D-Fructose 6-phosphate  (cytosol)
   Genes: g.29670.CDS.1233

13. Phosphofructokinase, EC 2.7.1.11
   ATP + D-Fructose 6-phosphate -> ADP + D-Fructose 1,6-bisphosphate + H+  (cytosol)
   Genes: 1122993.3.peg.1463

14. Pyrophosphate--fructose 6-phosphate 1-phosphotransferase, beta subunit (EC 2.7.1.90)
   D-Fructose 6-phosphate + Diphosphate -> D-Fructose 1,6-bisphosphate + H+ + phosphate  (cytosol)
   Genes: 1122993.3.peg.2290

15. Glucose-6-Phosphate Isomerase, EC 5.3.1.9
   D-Glucose 6-phosphate <-> D-Fructose 6-phosphate  (cytosol)
   Genes: 1122993.3.peg.1241

16. aldose 1-epimerase (glucose), reversible
   beta D-glucose <-> D-glucose  (cytosol)
   Genes: g.29670.CDS.1775

17. Hexokinase (D-Glucose:ATP), EC 2.7.1.1, 2.7.1.2
   ATP + D-glucose -> ADP + D-Glucose 6-phosphate + H+  (cytosol)
   Genes: 1122993.3.peg.2371

18. alpha-D-Glucose 6-phosphate ketol-isomerase, EC 5.1.3.15, 5.3.1.9
   D-Glucose 6-phosphate <-> beta-D-glucose 6-phosphate  (cytosol)
   Genes: g.29670.CDS.1233

19. phosphoglucomutase
   beta D-Glucose 1-phosphate <-> beta-D-glucose 6-phosphate  (cytosol)
   Genes: g.29670.CDS.1412 or g.29670.CDS.1412

20. Phosphoglucomutase, EC 5.4.2.2, 5.4.2.5, 5.4.2.8
   D-Glucose 1-phosphate <-> D-Glucose 6-phosphate  (cytosol)
   Genes: g.29670.CDS.2481 or g.29670.CDS.1412

21. ATPD-glucose 6-phosphotransferase
   ATP + beta D-glucose -> ADP + beta-D-glucose 6-phosphate + H+  (cytosol)
   Genes: g.29670.CDS.2155

22. pyruvate dehydrogenase (dihydrolipoamide dehydrogenase)
   dihydrolipoamide + NAD+ -> H+ + lipoamide + NADH  (cytosol)
   Genes: g.29670.CDS.1604

23. Phosphoenolpyruvate Carboxykinase (GTP)
   GTP + Oxaloacetate -> CO2 + GDP + Phosphoenolpyruvate  (cytosol)
   Genes: g.29670.CDS.2382

24. Phosphofructokinase, EC 2.7.1.11, 2.7.1.144, 2.7.1.56
   ATP + D-Tagatose 6-phosphate -> ADP + H+ + D-Tagatose 1,6-biphosphate  (cytosol)
   Genes: g.29670.CDS.959 or (g.29670.CDS.1791 or g.29670.CDS.1892) or g.29670.CDS.1554

25. Phosphoglycerate Mutase, EC 5.4.2.1, 5.4.2.11, 5.4.2.12
   D-Glycerate 2-phosphate <-> 3-Phospho-D-glycerate  (cytosol)
   Genes: 1122993.3.peg.1098

Genes: g.29670.CDS.236, 1122993.3.peg.1949, 1122993.3.peg.1705, 1122993.3.peg.174, g.29670.CDS.1554, g.29670.CDS.1233, g.29670.CDS.1775, 1122993.3.peg.2417, 1122993.3.peg.2371, g.29670.CDS.2155, g.29670.CDS.1604, g.29670.CDS.2382, 1122993.3.peg.1463, 1122993.3.peg.2290, g.29670.CDS.959, g.29670.CDS.1791, g.29670.CDS.1892, 1122993.3.peg.1241, 1122993.3.peg.1443, 1122993.3.peg.1098, g.29670.CDS.2481, g.29670.CDS.1412, g.29670.CDS.2095, g.29670.CDS.1728, g.29670.CDS.1004, 1122993.3.peg.1609